SRR9206217.asm1 (Gibbons-Lab/2021_microbiome_course_data): Alternate Carbon, Levulinate Metabolism
Organism: an organism or community that the file does not name
7 reactions and 2 genes.
The model file names no subsystems; reactions are grouped by the subsystem or pathway that their identifiers have in BiGG, VMH, KEGG or MetaCyc, so a group may be only a fragment of its pathway.

reaction | equation | compartment | EC | gene rule | PMID
LEVUACOAL: Levulinate CoA ligase | 4 Oxopentanoate + ATP + CoA => 4 Oxopentanoyl CoA + AMP + Diphosphate | cytosol | - | k141_143_9 | -
4OXPTCOADHx: 4 Oxopentanoyl CoA 4 dehydrogenase (NAD) | 4 Oxopentanoyl CoA + H+ + NADH => 4 Hydroxypentanoyl CoA + NAD+ | cytosol | - | k141_89_154 | -
4HPTNCOAK: 4 Hydroxypentanoyl CoA kinase | 4 Hydroxypentanoyl CoA + ATP => 4 Phosphooxypentanoyl CoA + ADP + H+ | cytosol | - | - | -
4POPCOAM: 4 (Phosphooxy pentanoyl CoA mutase | 4 Phosphooxypentanoyl CoA => 3 Pentenoyl CoA + Phosphate | cytosol | - | - | -
4POPCOAM2: 4 (Phosphooxy pentanoyl CoA mutase | 3 Pentenoyl CoA <=> 2 Pentenoyl CoA | cytosol | - | - | -
4POPCOAM3: 4 (Phosphooxy pentanoyl CoA mutase | 2 Pentenoyl CoA + H2O => 3-Hydroxypentoyl-CoA | cytosol | - | - | -
4OXPTCOADHy: 4 Oxopentanoyl CoA 4 dehydrogenase (NADP) | 4 Oxopentanoyl CoA + H+ + NADPH => 4 Hydroxypentanoyl CoA + NADP+ | cytosol | - | k141_89_154 | -

Genes: k141_89_154, k141_143_9